KBase model GCF_000023125.1: Fatty Acid Degradation
Organism: Dyadobacter fermentans DSM 18053
5 reactions and 8 genes.
The model file names no subsystems; reactions are grouped by the subsystem or pathway that their identifiers have in BiGG, VMH, KEGG or MetaCyc, so a group may be only a fragment of its pathway.

1. (S)-3-Hydroxybutanoyl-CoA:NAD+ oxidoreductase (rxn01451_c0), EC 1.1.1.211, 1.1.1.35
   NAD + (S)-3-Hydroxybutyryl-CoA <=> NADH + H+ + Acetoacetyl-CoA  (cytosol)
   Genes: DFER_RS23215 and DFER_RS17485
   KEGG R01975

2. Acetyl-CoA:acetyl-CoA C-acetyltransferase (rxn00178_c0), EC 2.3.1.9
   2 Acetyl-CoA <=> CoA + Acetoacetyl-CoA  (cytosol)
   Genes: DFER_RS17625 or (DFER_RS11985 and DFER_RS17625)
   KEGG R00238

3. acyl-CoA dehydrogenase (octanoyl-CoA) (rxn10011_c0)
   NADH + H+ + (2E)-Octenoyl-CoA => NAD + Octanoyl-CoA  (cytosol)
   Genes: DFER_RS17605 and DFER_RS14835 and DFER_RS19015

4. acyl-CoA dehydrogenase (tetradecanoyl-CoA) (rxn10014_c0)
   NADH + H+ + (2E)-Tetradecenoyl-CoA => NAD + Myristoyl-CoA  (cytosol)
   Genes: DFER_RS17605 and DFER_RS14835 and DFER_RS19015

5. (S)-3-Hydroxybutanoyl-CoA hydro-lyase (rxn02167_c0), EC 4.2.1.-, 4.2.1.17, 4.2.1.55
   (S)-3-Hydroxybutyryl-CoA <=> H2O + Crotonyl-CoA  (cytosol)
   Genes: DFER_RS21000
   KEGG R03026